Pathway: Polyketide sugar unit biosynthesis - Methanosarcina siciliae T4/M
KEGG pathway msw00523
Organism: Methanosarcina siciliae T4/M (Prokaryotes > Archaea > Methanobacteriota > Methanosarcina)
Projected from a reference pathway through KEGG orthologs, so not all of it need apply to this organism.
Class: Metabolism > Metabolism of terpenoids and polyketides

## dTDP-L-Rha biosynthesis, Glc-1P => dTDP-L-Rha (module M00793, complete in this genome)
Step 1: D-Glucose 1-phosphate => dTDP-glucose. dTTP + D-Glucose 1-phosphate <=> Diphosphate + dTDP-glucose (R02328, EC 2.7.7.24). Catalysed by glucose-1-phosphate thymidylyltransferase: MSSIT_2895, MSSIT_1196; UDP-N-acetylglucosamine diphosphorylase / glucose-1-phosphate thymidylyltransferase / UDP-N-acetylgalactosamine diphosphorylase / glucosamine-1-phosphate N-acetyltransferase / galactosamine-1-phosphate N-acetyltransferase: MSSIT_1193.
Step 2: dTDP-glucose => dTDP-4-oxo-6-deoxy-D-glucose. dTDP-glucose <=> dTDP-4-oxo-6-deoxy-D-glucose + H2O (R06513, EC 4.2.1.46). Catalysed by dTDP-glucose 4,6-dehydratase: MSSIT_2897, MSSIT_3170.
Step 3: dTDP-4-oxo-6-deoxy-D-glucose <=> dTDP-4-dehydro-beta-L-rhamnose (R06514, EC 5.1.3.13). Catalysed by dTDP-4-dehydrorhamnose 3,5-epimerase: MSSIT_1926, MSSIT_2899, MSSIT_3171.
Step 4: dTDP-4-dehydro-beta-L-rhamnose => dTDP-L-rhamnose. dTDP-L-rhamnose + NADP+ <=> dTDP-4-dehydro-beta-L-rhamnose + NADPH + H+ (R02777, EC 1.1.1.133). Catalysed by dTDP-4-dehydrorhamnose reductase: MSSIT_2896.

## Compounds on the reference map, across all species
D-Glucose 1-phosphate; dTDP-4-dehydro-beta-L-rhamnose; dTDP-glucose; dTDP-6-deoxy-beta-L-talose; dTDP-L-rhamnose; dTDP-4-amino-4,6-dideoxy-D-glucose; dTDP-D-glucuronate; dTDP-3,4-dioxo-2,6-dideoxy-D-glucose; dTDP-D-fucose; dTDP-4-dimethylamino-4,6-dideoxy-5-C-methyl-D-allose; dTDP-4-oxo-5-C-methyl-L-rhamnose; dTDP-4-amino-4,6-dideoxy-5-C-methyl-D-allose; dTDP-4-oxo-6-deoxy-D-glucose; dTDP-3-oxo-6-deoxy-D-glucose; dTDP-3-oxo-4,6-dideoxy-D-glucose; dTDP-3-amino-3,4,6-trideoxy-D-glucose; dTDP-D-desosamine; dTDP-6-deoxy-D-allose; dTDP-3-methyl-4-oxo-2,6-dideoxy-L-allose; dTDP-L-mycarose; Maltol; dTDP-L-megosamine; dTDP-L-olivose; dTDP-L-oleandrose; dTDP-4-oxo-2,6-dideoxy-D-glucose; dTDP-3-amino-3,6-dideoxy-D-glucose; dTDP-4-oxo-6-deoxy-D-allose; dTDP-4-oxo-2,6-dideoxy-L-mannose; dTDP-4-oxo-2,6-dideoxy-D-allose; dTDP-D-mycaminose; dTDP-3-amino-2,3,6-trideoxy-4-keto-D-glucose; dTDP-5-dimethyl-L-lyxose; dTDP-3-oxo-2,6-dideoxy-D-glucose; dTDP-2,6-dideoxy-D-kanosamine; dTDP-D-angolosamine; dTDP-4-oxo-2,3,6-trideoxy-D-glucose; dTDP-4-amino-2,3,4,6-tetradeoxy-D-glucose; dTDP-D-forosamine; dTDP-3-methyl-4-oxo-2,6-dideoxy-D-glucose; dTDP-3-amino-3,6-dideoxy-alpha-D-galactopyranose; dTDP-3-dimethylamino-3,6-dideoxy-alpha-D-galactopyranose; dTDP-3-dehydro-6-deoxy-alpha-D-galactopyranose; dTDP-3-acetamido-3,6-dideoxy-alpha-D-galactopyranose; dTDP-alpha-D-fucofuranose; dTDP-3-O-methyl-4-oxo-2,6-dideoxy-L-mannose; dTDP-3-N,N-dimethylamino-2,3,6-trideoxy-4-keto-D-glucose; dTDP-3-N,N-dimethylamino-4-oxo-2,3,6-trideoxy-L-allose; dTDP-4-hydroxyamino-4,6-dideoxy-alpha-D-glucose; dTDP-4-deoxy-4-thio-alpha-D-digitoxose; dTDP-3-O-methyl-beta-L-rhamnose; dTDP-4-oxo-alpha-D-xylose; dTDP-4-oxo-2-deoxy-alpha-D-pentos-2-ene; dTDP-4-oxo-2-deoxy-beta-L-xylose; dTDP-4-amino-2,4-dideoxy-beta-L-xylose; dTDP-4-methylamino-2,4-dideoxy-beta-L-xylose; dTDP-4-ethylamino-3-O-methyl-2,4-dideoxy-L-threo-pentopyranose; dTDP-3-methyl-4-oxo-alpha-D-ribopyranose; dTDP-madurosamine

## Modules complete in this genome
dTDP-L-Rha biosynthesis, Glc-1P => dTDP-L-Rha (M00793)

## Related pathways
Novobiocin biosynthesis; Amino sugar and nucleotide sugar metabolism; Streptomycin biosynthesis
